SRR9219895.asm1 (Gibbons-Lab/2021_microbiome_course_data): Purine metabolism (De novo)
Organism: an organism or community that the file does not name
3 reactions and 4 genes.
The model file names no subsystems; reactions are grouped by the subsystem or pathway that their identifiers have in BiGG, VMH, KEGG or MetaCyc, so a group may be only a fragment of its pathway.

- ATP + Glycine + 5-Phospho-beta-D-ribosylamine <=> ADP + N1-(5-Phospho-D-ribosyl)glycinamide + H+ + Phosphate in the cytosol. Phosphoribosylamine---glycine ligase (EC 6.3.4.13), encoded by k141_190_62.
- ATP + 2-(Formamido)-N1-(5-phospho-D-ribosyl)acetamidine => ADP + 5-amino-1-(5-phospho-D-ribosyl)imidazole + Phosphate + H+ in the cytosol. Phosphoribosylformylglycinamidine cyclo-ligase (EC 6.3.3.1), encoded by k141_190_65.
- 5-amino-1-(5-phospho-D-ribosyl)imidazole + ATP + CO2 + H2O => 5-amino-1-(5-phospho-D-ribosyl)imidazole-4-carboxylate + ADP + 2 H+ + Phosphate in the cytosol. Phosphoribosylaminoimidazole carboxylase  ATP dependent, encoded by k141_190_73 and k141_190_74.

Genes: k141_190_73, k141_190_74, k141_190_62, k141_190_65